A KEGG organism pathway
Organism: Shewanella sp. ANA-3 (Prokaryotes > Bacteria > other Gammaproteobacteria > Shewanella)
Derived from the reference map by orthology, which does not show that the pathway is active here.

## Reaction sequence 1
Step 1: Acetyl-CoA <=> Acetyl phosphate. Acetyl-CoA + Orthophosphate <=> CoA + Acetyl phosphate (R00230, EC 2.3.1.8). Catalysed by phosphate acetyltransferase: Shewana3_1551.
Step 2: Acetyl phosphate <=> Acetate. ATP + Acetate <=> ADP + Acetyl phosphate (R00315, EC 2.7.2.1). Catalysed by acetate kinase: Shewana3_1552.

## Further reactions
- L-Glutamate => 2-Oxoglutarate. L-Glutamate + NAD+ + H2O <=> 2-Oxoglutarate + Ammonia + NADH + H+ (R00243, EC 1.4.1.2). Catalysed by glutamate dehydrogenase: Shewana3_1785.
- Taurine => 5-L-Glutamyl-taurine. (5-L-Glutamyl)-peptide + Taurine <=> Peptide + 5-L-Glutamyl-taurine (R01687, EC 2.3.2.2). Catalysed by gamma-glutamyltranspeptidase / glutathione hydrolase: Shewana3_3514, Shewana3_2487.
- L-Alanine <=> Pyruvate. L-Alanine + NAD+ + H2O <=> Pyruvate + Ammonia + NADH + H+ (R00396, EC 1.4.1.1). Catalysed by alanine dehydrogenase: Shewana3_2048.

The pathway described above: Taurine and hypotaurine metabolism - Shewanella sp. ANA-3
KEGG pathway shn00430
Class: Metabolism > Metabolism of other amino acids

## Modules complete in this genome
- Phosphate acetyltransferase-acetate kinase pathway, acetyl-CoA => acetate (M00579)
